One subsystem of KBase model GCF_000195275.1, a genome-scale metabolic model of Treponema succinifaciens DSM 2489: 39 reactions and 14 genes.
The model file names no subsystems; reactions are grouped by the subsystem or pathway that their identifiers have in BiGG, VMH, KEGG or MetaCyc, so a group may be only a fragment of its pathway.

1. L-methionine R-oxide transport via ABC system
   H2O [cytosol] + ATP [cytosol] + L-methionine R-oxide [extracellular space] => ADP [cytosol] + Phosphate [cytosol] + H+ [cytosol] + L-methionine R-oxide [cytosol]
   Genes: TRESU_RS12800 and TRESU_RS12905

2. Lead (Pb+2) ABC transporter
   H2O [cytosol] + ATP [cytosol] + Pb [cytosol] => ADP [cytosol] + Phosphate [cytosol] + H+ [cytosol] + Pb [extracellular space]
   Genes: TRESU_RS06045 and TRESU_RS11540

3. oligopeptide-transporting ATPase, EC 3.6.3.23, 3.A.1.5.-
   H2O [cytosol] + ATP [cytosol] + L-alanylglycine [extracellular space] => ADP [cytosol] + Phosphate [cytosol] + H+ [cytosol] + L-alanylglycine [cytosol]
   Genes: TRESU_RS12035

4. Dipeptide transport via ABC system (ala-thr), EC 3.A.1.5.-
   H2O [cytosol] + ATP [cytosol] + ala-L-Thr-L [extracellular space] => ADP [cytosol] + Phosphate [cytosol] + H+ [cytosol] + ala-L-Thr-L [cytosol]
   Genes: TRESU_RS12035

5. Dipeptide transport via ABC system (ala-glu), EC 3.A.1.5.-
   H2O [cytosol] + ATP [cytosol] + ala-L-glu-L [extracellular space] => ADP [cytosol] + Phosphate [cytosol] + H+ [cytosol] + ala-L-glu-L [cytosol]
   Genes: TRESU_RS12035

6. salicin transport via PEP:Pyr PTS
   Phosphoenolpyruvate [cytosol] + Salicin [extracellular space] <=> Pyruvate [cytosol] + Salicin-6P [cytosol]
   Genes: ptsP

7. Branched chain amino acid:H+ symporter (Leucine)
   H+ [extracellular space] + L-Leucine [extracellular space] <=> H+ [cytosol] + L-Leucine [cytosol]
   Genes: TRESU_RS10695

8. oligopeptide-transporting ATPase, EC 3.6.3.23, 3.A.1.5.-
   H2O [cytosol] + ATP [cytosol] + Cys-Gly [extracellular space] => ADP [cytosol] + Phosphate [cytosol] + H+ [cytosol] + Cys-Gly [cytosol]
   Genes: TRESU_RS12035

9. Ammonia transport via diffusion
   NH3 [extracellular space] <=> NH3 [cytosol]
   Genes: TRESU_RS01115

10. oligopeptide-transporting ATPase, EC 3.6.3.23, 3.A.1.5.-
   H2O [cytosol] + ATP [cytosol] + Gly-Met [extracellular space] => ADP [cytosol] + Phosphate [cytosol] + H+ [cytosol] + Gly-Met [cytosol]
   Genes: TRESU_RS12035

11. Transport of citrate, extracellular, EC 2.A.1.6.-
   H+ [extracellular space] + Citrate [extracellular space] <=> H+ [cytosol] + Citrate [cytosol]
   Genes: TRESU_RS11915 and TRESU_RS09675

12. oligopeptide-transporting ATPase, EC 3.6.3.23, 3.A.1.5.-
   H2O [cytosol] + ATP [cytosol] + ala-L-asp-L [extracellular space] => ADP [cytosol] + Phosphate [cytosol] + H+ [cytosol] + ala-L-asp-L [cytosol]
   Genes: TRESU_RS12035

13. Branched chain amino acid:H+ symporter (Isoleucine)
   H+ [extracellular space] + L-Isoleucine [extracellular space] <=> H+ [cytosol] + L-Isoleucine [cytosol]
   Genes: TRESU_RS10695

14. Gly-Phe ABC transporters, EC 3.A.1.5.-
   H2O [cytosol] + ATP [cytosol] + Gly-Phe [extracellular space] => ADP [cytosol] + Phosphate [cytosol] + H+ [cytosol] + Gly-Phe [cytosol]
   Genes: TRESU_RS12035

15. Gly-Cys ABC transporters, EC 3.A.1.5.-
   H2O [cytosol] + ATP [cytosol] + Gly-Cys [extracellular space] => ADP [cytosol] + Phosphate [cytosol] + H+ [cytosol] + Gly-Cys [cytosol]
   Genes: TRESU_RS12035

16. oligopeptide-transporting ATPase, EC 3.6.3.23, 3.A.1.5.-
   H2O [cytosol] + ATP [cytosol] + Gly-Gln [extracellular space] => ADP [cytosol] + Phosphate [cytosol] + H+ [cytosol] + Gly-Gln [cytosol]
   Genes: TRESU_RS12035

17. Mg2+-importing ATPase, EC 3.6.3.2, 7.2.2.m
   H2O [cytosol] + ATP [cytosol] + Mg [extracellular space] => ADP [cytosol] + Phosphate [cytosol] + H+ [cytosol] + Mg [cytosol]

18. Gly-Try ABC transporters, EC 3.A.1.5.-
   H2O [cytosol] + ATP [cytosol] + Gly-Tyr [extracellular space] => ADP [cytosol] + Phosphate [cytosol] + H+ [cytosol] + Gly-Tyr [cytosol]
   Genes: TRESU_RS12035

19. Proton sodium antiport
   H+ [cytosol] + Na+ [extracellular space] <=> H+ [extracellular space] + Na+ [cytosol]
   Genes: TRESU_RS02365 or TRESU_RS02365

20. L-methionine S-oxide transport via ABC system
   H2O [cytosol] + ATP [cytosol] + L-Methionine S-oxide [extracellular space] => ADP [cytosol] + Phosphate [cytosol] + H+ [cytosol] + L-Methionine S-oxide [cytosol]
   Genes: TRESU_RS12800 and TRESU_RS12905

21. oligopeptide-transporting ATPase, EC 3.6.3.23, 3.A.1.5.-
   H2O [cytosol] + ATP [cytosol] + Ala-Leu [extracellular space] => ADP [cytosol] + Phosphate [cytosol] + H+ [cytosol] + Ala-Leu [cytosol]
   Genes: TRESU_RS12035

22. oligopeptide-transporting ATPase, EC 3.6.3.23
   H2O [cytosol] + ATP [cytosol] + gly-asp-L [extracellular space] => ADP [cytosol] + Phosphate [cytosol] + H+ [cytosol] + gly-asp-L [cytosol]
   Genes: TRESU_RS12035

23. Hypoxanthine ion-coupled transport
   H+ [extracellular space] + HYXN [extracellular space] <=> H+ [cytosol] + HYXN [cytosol]
   Genes: TRESU_RS07055

24. Dipeptide transport via ABC system (gly-pro-L), EC 3.A.1.5.-
   H2O [cytosol] + ATP [cytosol] + gly-pro-L [extracellular space] => ADP [cytosol] + Phosphate [cytosol] + H+ [cytosol] + gly-pro-L [cytosol]
   Genes: TRESU_RS12035

25. sulfate transport in via proton symport, EC 2.A.53.-.-
   Sulfate [extracellular space] + H+ [extracellular space] <=> Sulfate [cytosol] + H+ [cytosol]
   Genes: TRESU_RS10845

26. Gly-Leu ABC transporters, EC 3.A.1.5.-
   H2O [cytosol] + ATP [cytosol] + Gly-Leu [extracellular space] => ADP [cytosol] + Phosphate [cytosol] + H+ [cytosol] + Gly-Leu [cytosol]
   Genes: TRESU_RS12035

27. O2 transport via diffusion
   O2 [extracellular space] <=> O2 [cytosol]

28. Dipeptide transport via ABC system (gly-glu)
   H2O [cytosol] + ATP [cytosol] + gly-glu-L [extracellular space] => ADP [cytosol] + Phosphate [cytosol] + H+ [cytosol] + gly-glu-L [cytosol]
   Genes: TRESU_RS12035

29. L-valine transport in via proton symport
   H+ [extracellular space] + L-Valine [extracellular space] <=> H+ [cytosol] + L-Valine [cytosol]
   Genes: TRESU_RS10695

30. oligopeptide-transporting ATPase, EC 3.6.3.23, 3.A.1.5.-
   H2O [cytosol] + ATP [cytosol] + Ala-Gln [extracellular space] => ADP [cytosol] + Phosphate [cytosol] + H+ [cytosol] + Ala-Gln [cytosol]
   Genes: TRESU_RS12035

31. Uracil permease, EC 2.A.40.-.-
   H+ [extracellular space] + Uracil [extracellular space] <=> H+ [cytosol] + Uracil [cytosol]
   Genes: TRESU_RS02370

32. Dipeptide transport via ABC system (met-ala), EC 3.A.1.5.-
   H2O [cytosol] + ATP [cytosol] + met-L-ala-L [extracellular space] => ADP [cytosol] + Phosphate [cytosol] + H+ [cytosol] + met-L-ala-L [cytosol]
   Genes: TRESU_RS12035

33. Dipeptide transport via ABC system (gly-asn), EC 3.A.1.5.-
   H2O [cytosol] + ATP [cytosol] + gly-asn-L [extracellular space] => ADP [cytosol] + Phosphate [cytosol] + H+ [cytosol] + gly-asn-L [cytosol]
   Genes: TRESU_RS12035

34. oligopeptide-transporting ATPase, EC 3.6.3.23, 3.A.1.5.-
   H2O [cytosol] + ATP [cytosol] + Ala-His [extracellular space] => ADP [cytosol] + Phosphate [cytosol] + H+ [cytosol] + Ala-His [cytosol]
   Genes: TRESU_RS12035

35. CO2 transporter via diffusion
   CO2 [extracellular space] <=> CO2 [cytosol]

36. chlorideion transport out via diffusion
   Cl- [extracellular space] => Cl- [cytosol]

37. cobalt transport in/out via permease (no H+)
   Co2+ [extracellular space] => Co2+ [cytosol]

38. Copper transport via ABC system
   H2O [cytosol] + ATP [cytosol] + Cu2+ [extracellular space] => ADP [cytosol] + Phosphate [cytosol] + Cu2+ [cytosol] + H+ [cytosol]
   Genes: TRESU_RS06045 and TRESU_RS11540

39. Copper-transporting ATPase, EC 3.6.3.-, 3.6.3.4, 3.A.3.-.-
   H2O [cytosol] + ATP [cytosol] + Cu2+ [cytosol] => ADP [cytosol] + Phosphate [cytosol] + Cu2+ [extracellular space] + H+ [cytosol]
   Genes: TRESU_RS06045 and TRESU_RS11540

Genes: TRESU_RS12800, TRESU_RS12905, TRESU_RS06045, TRESU_RS11540, TRESU_RS12035, ptsP, TRESU_RS10695, TRESU_RS01115, TRESU_RS11915, TRESU_RS09675, TRESU_RS02365, TRESU_RS07055, TRESU_RS10845, TRESU_RS02370

Subsystem: Transport